# Tryptophan metabolism - Methanosarcina siciliae HI350
KEGG pathway msz00380
Organism: Methanosarcina siciliae HI350 (Prokaryotes > Archaea > Methanobacteriota > Methanosarcina)
Projected from a reference pathway through KEGG orthologs, so not all of it need apply to this organism.
Class: Metabolism > Amino acid metabolism

[Reactions]
L-Formylkynurenine => L-Kynurenine. L-Formylkynurenine + H2O <=> Formate + L-Kynurenine (R01959, EC 3.5.1.9). Catalysed by arylformamidase: MSSIH_3096.
3-Hydroxyanthranilate => Cinnavalininate. 2 3-Hydroxyanthranilate + 4 Oxygen <=> Cinnavalininate + 2 Superoxide + 2 Hydrogen peroxide + 2 H+ (R02670, EC 1.11.1.21). Catalysed by catalase-peroxidase: MSSIH_0881.
Formylanthranilate => Anthranilate. Formylanthranilate + H2O <=> Formate + Anthranilate (R00988, EC 3.5.1.9). Catalysed by arylformamidase: MSSIH_3096.
Acetoacetyl-CoA => Acetyl-CoA. 2 Acetyl-CoA <=> CoA + Acetoacetyl-CoA (R00238, EC 2.3.1.9). Catalysed by acetyl-CoA C-acetyltransferase: MSSIH_3315.
5-Hydroxy-N-formylkynurenine => 5-Hydroxykynurenine. 5-Hydroxy-N-formylkynurenine + H2O <=> 5-Hydroxykynurenine + Formate (R04911, EC 3.5.1.9). Catalysed by arylformamidase: MSSIH_3096.
